AGORA2 Mycobacterium abscessus M156: Vitamin B6 metabolism
Organism: Mycobacterium abscessus M156
8 reactions and 13 genes.
Reactions are grouped by the subsystem they have in other AGORA2 strains.

1. Erythrose 4-phosphate dehydrogenase, EC 1.2.1.72
   D-Erythrose 4-phosphate + H2O + NAD+ ⇌ 4-Phospho-D-erythronate + 2 H+ + NADH  (cytoplasm)
   Genes: 1185414.3.1884.peg
   MetaNetX MNXR1822

2. Erythronate 4-phosphate (4per) dehydrogenase, EC 1.1.1.290
   4-Phospho-D-erythronate + NAD+ ⇌ H+ + NADH + 2-Oxo-3-hydroxy-4-phosphobutanoate  (cytoplasm)
   Genes: 1185414.3.11_4.peg or 1185414.3.4522_4.peg or 1185414.3.59_4.peg
   MetaNetX MNXR4160

3. O-Phospho-4-hydroxy-L-threonine:2-oxoglutarate aminotransferase, EC 2.6.1.52
   L-glutamate + 2-Oxo-3-hydroxy-4-phosphobutanoate ⇌ 2-Oxoglutarate + O-Phospho-4-hydroxy-L-threonine  (cytoplasm)
   Genes: 1185414.3.3069.peg
   MetaNetX MNXR32039

4. 4-Hydroxy-L-threonine synthase, EC 4.2.3.1
   H2O + O-Phospho-4-hydroxy-L-threonine → 4-Hydroxy-L-threonine + phosphate  (cytoplasm)
   Genes: Y1S_RS0108315
   MetaNetX MNXR239

5. Pyridoxine 5-Phosphate Oxidase, EC 1.4.3.5
   O2 + Pyridoxine 5-phosphate → Hydrogen peroxide + Pyridoxal 5-phosphate  (cytoplasm)
   Genes: 1185414.3.2321.peg or 1185414.3.3074.peg
   MetaNetX MNXR4138

6. pyridoxine 5-phosphate oxidase (anaerboic, EC 1.4.3.5
   NAD+ + Pyridoxine 5-phosphate → H+ + NADH + Pyridoxal 5-phosphate  (cytoplasm)

7. Pyridoxine biosynthesis glutamine amidotransferase, EC 2.4.2.-
   Glyceraldehyde 3-phosphate + L-glutamine + D-ribulose 5-phosphate(2-) → L-glutamate + 3 H2O + H+ + phosphate + Pyridoxal 5-phosphate  (cytoplasm)
   Genes: Y1S_RS0121615 or Y1S_RS0121605
   MetaNetX MNXR79873

8. Pyridoxamine 5-Phosphate Oxidase, EC 1.4.3.5
   H2O + O2 + Pyridoxamine 5-phosphate → Hydrogen peroxide + Ammonium + Pyridoxal 5-phosphate  (cytoplasm)
   Genes: Y1S_RS0105080 or Y1S_RS0115350 or Y1S_RS0111575
   MetaNetX MNXR84084